One subsystem of P1_A12 (Mvgnu/glyclact), a genome-scale metabolic model of an organism or community that the file does not name: 160 reactions and 27 genes.
The model file names no subsystems; reactions are grouped by the subsystem or pathway that their identifiers have in BiGG, VMH, KEGG or MetaCyc, so a group may be only a fragment of its pathway.

reaction | equation | compartment | EC | gene rule | PMID
2-acyl-glycerophospho-ethanolamine acyltransferase (n-C14:0) | 2-Acyl-sn-glycero-3-phosphoethanolamine (n-C14:0) + ATP + Tetradecanoate (n-C14:0) -> AMP + Phosphatidylethanolamine (ditetradecanoyl, n-C14:0) + Diphosphate | cytosol | - | NNCKHBMJ_02307 or NNCKHBMJ_03165 | -
2-acyl-glycerophospho-ethanolamine acyltransferase (n-C16:0) | 2-Acyl-sn-glycero-3-phosphoethanolamine (n-C16:0) + ATP + Hexadecanoate (n-C16:0) -> AMP + Phosphatidylethanolamine (dihexadecanoyl, n-C16:0) + Diphosphate | cytosol | 2.3.1.40 | NNCKHBMJ_02307 or NNCKHBMJ_03165 | -
2-acyl-glycerophospho-ethanolamine acyltransferase (n-C18:0) | 2-Acyl-sn-glycero-3-phosphoethanolamine (n-C18:0) + ATP + Octadecanoate (n-C18:0) -> AMP + Phosphatidylethanolamine (dioctadecanoyl, n-C18:0) + Diphosphate | cytosol | 2.3.1.40 | NNCKHBMJ_02307 or NNCKHBMJ_03165 | -
2-acyl-glycerophospho-ethanolamine acyltransferase (n-C18:1) | 2-Acyl-sn-glycero-3-phosphoethanolamine (n-C18:1) + ATP + Octadecenoate (n-C18:1) -> AMP + Phosphatidylethanolamine (dioctadec-11-enoyl, n-C18:1) + Diphosphate | cytosol | - | NNCKHBMJ_02307 or NNCKHBMJ_03165 | -
2-acyl-glycerophospho-glycerol acyltransferase (n-C14:0) | 2-Acyl-sn-glycero-3-phosphoglycerol (n-C14:0) + ATP + Tetradecanoate (n-C14:0) -> AMP + Phosphatidylglycerol (ditetradecanoyl, n-C14:0) + Diphosphate | cytosol | - | NNCKHBMJ_02307 or NNCKHBMJ_03165 | -
2-acyl-glycerophospho-glycerol acyltransferase (n-C16:0) | 2-Acyl-sn-glycero-3-phosphoglycerol (n-C16:0) + ATP + Hexadecanoate (n-C16:0) -> AMP + Phosphatidylglycerol (dihexadecanoyl, n-C16:0) + Diphosphate | cytosol | - | NNCKHBMJ_02307 or NNCKHBMJ_03165 | -
Cardiolipin synthase (n-C16:0) | 2 Phosphatidylglycerol (dihexadecanoyl, n-C16:0) <-> Cardiolipin (tetrahexadecanoyl, n-C16:0) + Glycerol | cytosol | - | - | -
CLS | CDP-1,2-dihexadecanoylglycerol + Phosphatidylglycerol (dihexadecanoyl, n-C16:0) <-> Cardiolipin (tetrahexadecanoyl, n-C16:0) + CMP + H+ | cytosol | - | - | -
2-acyl-glycerophospho-glycerol acyltransferase (n-C18:0) | 2-Acyl-sn-glycero-3-phosphoglycerol (n-C18:0) + ATP + Octadecanoate (n-C18:0) -> AMP + Phosphatidylglycerol (dioctadecanoyl, n-C18:0) + Diphosphate | cytosol | - | NNCKHBMJ_02307 or NNCKHBMJ_03165 | -
2-acyl-glycerophospho-glycerol acyltransferase (n-C18:1) | 2-Acyl-sn-glycero-3-phosphoglycerol (n-C18:1) + ATP + Octadecenoate (n-C18:1) -> AMP + Phosphatidylglycerol (dioctadec-11-enoyl, n-C18:1) + Diphosphate | cytosol | - | NNCKHBMJ_02307 or NNCKHBMJ_03165 | -
Acyl-(acyl carrier protein):phosphate acyltransferase (C12:0) | Dodecanoyl-ACP (n-C12:0ACP) + H+ + Phosphate -> Acyl carrier protein + Dodecanoly-phosphate (n-C12:0) | cytosol | - | NNCKHBMJ_00480 and NNCKHBMJ_00484 | -
Acyl-phosphate:glycerol-3-phosphate acyltransferase (C12:0) | Dodecanoly-phosphate (n-C12:0) + Glycerol 3-phosphate -> 1-dodecanoyl-sn-glycerol 3-phosphate + H+ + Phosphate | cytosol | - | NNCKHBMJ_02662 | -
1-tetradecanoyl-sn-glycerol 3-phosphate O-acyltransferase (n-C12:0) | 1-dodecanoyl-sn-glycerol 3-phosphate + Dodecanoyl-ACP (n-C12:0ACP) -> Acyl carrier protein + 1,2-didodecanoyl-sn-glycerol 3-phosphate | cytosol | 2.3.1.51 | NNCKHBMJ_02694 | -
CDP-diacylglycerol synthetase (n-C12:0) | CTP + H+ + 1,2-didodecanoyl-sn-glycerol 3-phosphate -> CDP-1,2-didodecanoylglycerol + Diphosphate | cytosol | 2.7.7.41 | NNCKHBMJ_02308 or NNCKHBMJ_03332 | -
CDP-Diacylglycerol pyrophostatase (n-C12:0) | CDP-1,2-didodecanoylglycerol + H2O -> CMP + 2 H+ + 1,2-didodecanoyl-sn-glycerol 3-phosphate | cytosol | 3.6.1.26 | NNCKHBMJ_04193 | -
Phosphatidate phosphatase (n-C12:0) | H2O + 1,2-didodecanoyl-sn-glycerol 3-phosphate -> 1,2-Diacyl-sn-glycerol (didodecanoyl, n-C12:0) + Phosphate | cytosol | - | NNCKHBMJ_02389 | -
Diacylglycerol kinase (n-C12:0) | 1,2-Diacyl-sn-glycerol (didodecanoyl, n-C12:0) + ATP -> ADP + H+ + 1,2-didodecanoyl-sn-glycerol 3-phosphate | cytosol | - | NNCKHBMJ_04324 | -
Phosphatidylglycerol synthase (n-C12:0) | CDP-1,2-didodecanoylglycerol + Glycerol 3-phosphate -> CMP + H+ + Phosphatidylglycerophosphate (didodecanoyl, n-C12:0) | cytosol | 2.7.8.5 | NNCKHBMJ_02941 | -
Phosphatidylglycerol phosphate phosphatase (n-C14:0) | H2O + Phosphatidylglycerophosphate (didodecanoyl, n-C12:0) -> Phosphatidylglycerol (didodecanoyl, n-C12:0) + Phosphate | cytosol | 3.1.3.27 | NNCKHBMJ_01108 or NNCKHBMJ_02389 | -
Phosphatidylserine syntase (n-C12:0) | CDP-1,2-didodecanoylglycerol + L-Serine -> CMP + H+ + Phosphatidylserine (didodecanoyl, n-C12:0) | cytosol | 2.7.8.8 | NNCKHBMJ_03966 | -
Phosphatidylserine decarboxylase (n-C12:0) | H+ + Phosphatidylserine (didodecanoyl, n-C12:0) -> CO2 + Phosphatidylethanolamine (didodecanoyl, n-C12:0) | cytosol | 4.1.1.65 | NNCKHBMJ_04703 | -
Acylphosphatase (C12:0) | Dodecanoly-phosphate (n-C12:0) + H2O -> Dodecanoate (n-C12:0) + 2 H+ + Phosphate | cytosol | - | NNCKHBMJ_00365 | -
2-acyl-glycerophospho-ethanolamine acyltransferase (n-C12:0) | 2-Acyl-sn-glycero-3-phosphoethanolamine (n-C12:0) + ATP + Dodecanoate (n-C12:0) -> AMP + Phosphatidylethanolamine (didodecanoyl, n-C12:0) + Diphosphate | cytosol | - | NNCKHBMJ_02307 or NNCKHBMJ_03165 | -
2-acyl-glycerophospho-glycerol acyltransferase (n-C12:0) | 2-Acyl-sn-glycero-3-phosphoglycerol (n-C12:0) + ATP + Dodecanoate (n-C12:0) -> AMP + Phosphatidylglycerol (didodecanoyl, n-C12:0) + Diphosphate | cytosol | - | NNCKHBMJ_02307 or NNCKHBMJ_03165 | -
Acyl-(acyl carrier protein):phosphate acyltransferase (C14:1) | H+ + Phosphate + Cis-tetradec-7-enoyl-[acyl-carrier protein] (n-C14:1) -> Acyl carrier protein + Tetradecanoyl-phosphate (n-C14:1) | cytosol | - | NNCKHBMJ_00480 and NNCKHBMJ_00484 | -
Acyl-phosphate:glycerol-3-phosphate acyltransferase (C14:1) | Glycerol 3-phosphate + Tetradecanoyl-phosphate (n-C14:1) -> 1-tetradec-7-enoyl-sn-glycerol 3-phosphate + H+ + Phosphate | cytosol | - | NNCKHBMJ_02662 | -
1-tetradec-7-enoyl-sn-glycerol 3-phosphate O-acyltransferase (n-C14:1) | 1-tetradec-7-enoyl-sn-glycerol 3-phosphate + Cis-tetradec-7-enoyl-[acyl-carrier protein] (n-C14:1) -> Acyl carrier protein + 1,2-ditetradec-7-enoyl-sn-glycerol 3-phosphate | cytosol | 2.3.1.51 | NNCKHBMJ_02694 | -
CDP-diacylglycerol synthetase (n-C14:1) | CTP + H+ + 1,2-ditetradec-7-enoyl-sn-glycerol 3-phosphate -> CDP-1,2-ditetradec-7-enoylglycerol + Diphosphate | cytosol | 2.7.7.41 | NNCKHBMJ_02308 or NNCKHBMJ_03332 | -
CDP-Diacylglycerol pyrophostatase (n-C14:1) | CDP-1,2-ditetradec-7-enoylglycerol + H2O -> CMP + 2 H+ + 1,2-ditetradec-7-enoyl-sn-glycerol 3-phosphate | cytosol | 3.6.1.26 | NNCKHBMJ_04193 | -
Phosphatidate phosphatase (n-C14:1) | H2O + 1,2-ditetradec-7-enoyl-sn-glycerol 3-phosphate -> 1,2-Diacyl-sn-glycerol (ditetradec-7-enoyl, n-C14:1) + Phosphate | cytosol | - | NNCKHBMJ_02389 | -
Diacylglycerol kinase (n-C14:1) | 1,2-Diacyl-sn-glycerol (ditetradec-7-enoyl, n-C14:1) + ATP -> ADP + H+ + 1,2-ditetradec-7-enoyl-sn-glycerol 3-phosphate | cytosol | - | NNCKHBMJ_04324 | -
Phosphatidylglycerol synthase (n-C14:1) | CDP-1,2-ditetradec-7-enoylglycerol + Glycerol 3-phosphate -> CMP + H+ + Phosphatidylglycerophosphate (ditetradec-7-enoyl, n-C14:1) | cytosol | - | NNCKHBMJ_02941 | -
Phosphatidylglycerol phosphate phosphatase (n-C14:1) | H2O + Phosphatidylglycerophosphate (ditetradec-7-enoyl, n-C14:1) -> Phosphatidylglycerol (ditetradec-7-enoyl, n-C14:1) + Phosphate | cytosol | - | NNCKHBMJ_01108 or NNCKHBMJ_02389 | -
Phosphatidylserine syntase (n-C14:1) | CDP-1,2-ditetradec-7-enoylglycerol + L-Serine -> CMP + H+ + Phosphatidylserine (ditetradec-7-enoyl, n-C14:1) | cytosol | - | NNCKHBMJ_03966 | -
Phosphatidylserine decarboxylase (n-C14:1) | H+ + Phosphatidylserine (ditetradec-7-enoyl, n-C14:1) -> CO2 + Phosphatidylethanolamine (ditetradec-7-enoyl, n-C14:1) | cytosol | - | NNCKHBMJ_04703 | -
Acylphosphatase (C14:1) | H2O + Tetradecanoyl-phosphate (n-C14:1) -> 2 H+ + Phosphate + Tetradecenoate (n-C14:1) | cytosol | - | NNCKHBMJ_00365 | -
2-acyl-glycerophospho-ethanolamine acyltransferase (n-C14:1) | 2-Acyl-sn-glycero-3-phosphoethanolamine (n-C14:1) + ATP + Tetradecenoate (n-C14:1) -> AMP + Phosphatidylethanolamine (ditetradec-7-enoyl, n-C14:1) + Diphosphate | cytosol | - | NNCKHBMJ_02307 or NNCKHBMJ_03165 | -
2-acyl-glycerophospho-glycerol acyltransferase (n-C14:1) | 2-Acyl-sn-glycero-3-phosphoglycerol (n-C14:1) + ATP + Tetradecenoate (n-C14:1) -> AMP + Phosphatidylglycerol (ditetradec-7-enoyl, n-C14:1) + Diphosphate | cytosol | - | NNCKHBMJ_02307 or NNCKHBMJ_03165 | -
Acyl-(acyl carrier protein):phosphate acyltransferase (C16:1) | H+ + Cis-hexadec-9-enoyl-[acyl-carrier protein] (n-C16:1) + Phosphate -> Acyl carrier protein + Hexadecanoyl-phosphate (n-C16:1) | cytosol | - | NNCKHBMJ_00480 and NNCKHBMJ_00484 | -
Acyl-phosphate:glycerol-3-phosphate acyltransferase (C16:1) | Glycerol 3-phosphate + Hexadecanoyl-phosphate (n-C16:1) -> 1-hexadec-9-enoyl-sn-glycerol 3-phosphate + H+ + Phosphate | cytosol | - | NNCKHBMJ_02662 | -
1-hexadec-7-enoyl-sn-glycerol 3-phosphate O-acyltransferase (n-C16:1) | 1-hexadec-9-enoyl-sn-glycerol 3-phosphate + Cis-hexadec-9-enoyl-[acyl-carrier protein] (n-C16:1) -> Acyl carrier protein + 1,2-dihexadec-9-enoyl-sn-glycerol 3-phosphate | cytosol | 2.3.1.51 | NNCKHBMJ_02307 or NNCKHBMJ_02694 | -
CDP-diacylglycerol synthetase (n-C16:1) | CTP + H+ + 1,2-dihexadec-9-enoyl-sn-glycerol 3-phosphate -> CDP-1,2-dihexadec-9-enoylglycerol + Diphosphate | cytosol | 2.7.7.41 | NNCKHBMJ_02308 or NNCKHBMJ_03332 | -
CDP-Diacylglycerol pyrophostatase (n-C16:1) | CDP-1,2-dihexadec-9-enoylglycerol + H2O -> CMP + 2 H+ + 1,2-dihexadec-9-enoyl-sn-glycerol 3-phosphate | cytosol | 3.6.1.26 | NNCKHBMJ_04193 | -
Phosphatidate phosphatase (n-C16:1) | H2O + 1,2-dihexadec-9-enoyl-sn-glycerol 3-phosphate -> 1,2-Diacyl-sn-glycerol (dihexadec-9-enoyl, n-C16:1) + Phosphate | cytosol | - | NNCKHBMJ_02389 | -
Diacylglycerol kinase (n-C16:1) | 1,2-Diacyl-sn-glycerol (dihexadec-9-enoyl, n-C16:1) + ATP -> ADP + H+ + 1,2-dihexadec-9-enoyl-sn-glycerol 3-phosphate | cytosol | - | NNCKHBMJ_04324 | -
Phosphatidylglycerol synthase (n-C16:1) | CDP-1,2-dihexadec-9-enoylglycerol + Glycerol 3-phosphate -> CMP + H+ + Phosphatidylglycerophosphate (dihexadec-9-enoyl, n-C16:1) | cytosol | 2.7.8.5 | NNCKHBMJ_02941 | -
Phosphatidylglycerol phosphate phosphatase (n-C16:1) | H2O + Phosphatidylglycerophosphate (dihexadec-9-enoyl, n-C16:1) -> Phosphatidylglycerol (dihexadec-9-enoyl, n-C16:1) + Phosphate | cytosol | 3.1.3.27 | NNCKHBMJ_01108 or NNCKHBMJ_02389 | -
Phosphatidylserine syntase (n-C16:1) | CDP-1,2-dihexadec-9-enoylglycerol + L-Serine -> CMP + H+ + Phosphatidylserine (dihexadec-9-enoyl, n-C16:1) | cytosol | 2.7.8.8 | NNCKHBMJ_03966 | -
Phosphatidylserine decarboxylase (n-C16:1) | H+ + Phosphatidylserine (dihexadec-9-enoyl, n-C16:1) -> CO2 + Phosphatidylethanolamine (dihexadec-9enoyl, n-C16:1) | cytosol | 4.1.1.65 | NNCKHBMJ_04703 | -
Acylphosphatase (C16:1) | H2O + Hexadecanoyl-phosphate (n-C16:1) -> 2 H+ + Hexadecenoate (n-C16:1) + Phosphate | cytosol | - | NNCKHBMJ_00365 | -
2-acyl-glycerophospho-ethanolamine acyltransferase (n-C16:1) | 2-Acyl-sn-glycero-3-phosphoethanolamine (n-C16:1) + ATP + Hexadecenoate (n-C16:1) -> AMP + Phosphatidylethanolamine (dihexadec-9enoyl, n-C16:1) + Diphosphate | cytosol | - | NNCKHBMJ_02307 or NNCKHBMJ_03165 | -
2-acyl-glycerophospho-glycerol acyltransferase (n-C16:1) | 2-Acyl-sn-glycero-3-phosphoglycerol (n-C16:1) + ATP + Hexadecenoate (n-C16:1) -> AMP + Phosphatidylglycerol (dihexadec-9-enoyl, n-C16:1) + Diphosphate | cytosol | - | NNCKHBMJ_02307 or NNCKHBMJ_03165 | -
Aldose reductase (acetol) | Acetol cytosol + H+ + Nicotinamide adenine dinucleotide - reduced -> (R)-Propane-1,2-diol + Nicotinamide adenine dinucleotide | cytosol | - | NNCKHBMJ_04164 | -
Glycerophosphodiester phosphodiesterase (Glycerophosphocholine) | Sn-Glycero-3-phosphocholine + H2O -> Choline + Glycerol 3-phosphate + H+ | cytosol | 3.1.4.2, 3.1.4.46 | NNCKHBMJ_01458 | -
Glycerol-3-phosphate acyltransferase (C12:0) | Dodecanoyl-ACP (n-C12:0ACP) + Glycerol 3-phosphate -> 1-dodecanoyl-sn-glycerol 3-phosphate + Acyl carrier protein | cytosol | 2.3.1.15 | NNCKHBMJ_04325 or (NNCKHBMJ_00484 and NNCKHBMJ_04325) | -
Glycerol-3-phosphate acyltransferase (C14:1) | Glycerol 3-phosphate + Cis-tetradec-7-enoyl-[acyl-carrier protein] (n-C14:1) -> 1-tetradec-7-enoyl-sn-glycerol 3-phosphate + Acyl carrier protein | cytosol | 2.3.1.15 | NNCKHBMJ_04325 or (NNCKHBMJ_00484 and NNCKHBMJ_04325) | -
Glycerol-3-phosphate acyltransferase (C16:1) | Glycerol 3-phosphate + Cis-hexadec-9-enoyl-[acyl-carrier protein] (n-C16:1) -> 1-hexadec-9-enoyl-sn-glycerol 3-phosphate + Acyl carrier protein | cytosol | 2.3.1.15 | NNCKHBMJ_04325 or (NNCKHBMJ_00484 and NNCKHBMJ_04325) | -
Phosphatidylglycerol synthase (n-C14:0) | CDP-1,2-ditetradecanoylglycerol + Glycerol 3-phosphate -> CMP + H+ + Phosphatidylglycerophosphate (ditetradecanoyl, n-C14:0) | cytosol | - | NNCKHBMJ_02941 | -
Phosphatidylglycerol phosphate phosphatase (n-C14:0) | H2O + Phosphatidylglycerophosphate (ditetradecanoyl, n-C14:0) -> Phosphatidylglycerol (ditetradecanoyl, n-C14:0) + Phosphate | cytosol | - | NNCKHBMJ_01108 or NNCKHBMJ_02389 | -
Phosphatidylglycerol synthase (n-C16:0) | CDP-1,2-dihexadecanoylglycerol + Glycerol 3-phosphate -> CMP + H+ + Phosphatidylglycerophosphate (dihexadecanoyl, n-C16:0) | cytosol | 2.7.8.5 | NNCKHBMJ_02941 | -
Phosphatidylglycerol phosphate phosphatase (n-C16:0) | H2O + Phosphatidylglycerophosphate (dihexadecanoyl, n-C16:0) -> Phosphatidylglycerol (dihexadecanoyl, n-C16:0) + Phosphate | cytosol | 3.1.3.27 | NNCKHBMJ_01108 or NNCKHBMJ_02389 | -
Phosphatidylglycerol synthase (n-C18:0) | CDP-1,2-dioctadecanoylglycerol + Glycerol 3-phosphate -> CMP + H+ + Phosphatidylglycerophosphate (dioctadecanoyl, n-C18:0) | cytosol | 2.7.8.5 | NNCKHBMJ_02941 | -
Phosphatidylglycerol phosphate phosphatase (n-C18:0) | H2O + Phosphatidylglycerophosphate (dioctadecanoyl, n-C18:0) -> Phosphatidylglycerol (dioctadecanoyl, n-C18:0) + Phosphate | cytosol | 3.1.3.27 | NNCKHBMJ_01108 or NNCKHBMJ_02389 | -
Phosphatidylglycerol synthase (n-C18:1) | CDP-1,2-dioctadec-11-enoylglycerol + Glycerol 3-phosphate -> CMP + H+ + Phosphatidylglycerophosphate (dioctadec-11-enoyl, n-C18:1) | cytosol | 2.7.8.5 | NNCKHBMJ_02941 | -
Phosphatidylglycerol phosphate phosphatase (n-C18:1) | H2O + Phosphatidylglycerophosphate (dioctadec-11-enoyl, n-C18:1) -> Phosphatidylglycerol (dioctadec-11-enoyl, n-C18:1) + Phosphate | cytosol | 3.1.3.27 | NNCKHBMJ_01108 or NNCKHBMJ_02389 | -
Glycerophosphodiester phosphodiesterase (Glycerophosphocholine) | Sn-Glycero-3-phosphocholine + H2O -> Choline + Glycerol 3-phosphate + H+ | periplasm | 3.1.4.2, 3.1.4.46 | NNCKHBMJ_01977 | -
Glycerophosphodiester phosphodiesterase (Glycerophosphoserine) | Glycerophosphoserine + H2O -> Glycerol 3-phosphate + H+ + L-Serine | cytosol | 3.1.4.46 | NNCKHBMJ_01458 | -
Glycerophosphodiester phosphodiesterase (Glycerophosphoserine) | Glycerophosphoserine + H2O -> Glycerol 3-phosphate + H+ + L-Serine | periplasm | 3.1.4.46 | NNCKHBMJ_01977 | -
Glycerophosphodiester phosphodiesterase (Glycerophosphoinositol) | Sn-Glycero-3-phospho-1-inositol + H2O -> Glycerol 3-phosphate + H+ + Myo-Inositol | cytosol | 3.1.4.44 | NNCKHBMJ_01458 | -
CDPPT160 | CDP-1,2-dihexadecanoylglycerol + Myo-Inositol -> CMP + H+ + Phosphatidyl 1D myo inositol | cytosol | - | - | -
Glycerophosphodiester phosphodiesterase (Glycerophosphoinositol) | Sn-Glycero-3-phospho-1-inositol + H2O -> Glycerol 3-phosphate + H+ + Myo-Inositol | periplasm | 3.1.4.44 | NNCKHBMJ_01977 | -
Lysophospholipase L2 (2-acylglycerophosphotidate, n-C12:0) | 2-dodecanoyl-sn-glycerol 3-phosphate + H2O -> Dodecanoate (n-C12:0) + Glycerol 3-phosphate + 2 H+ | cytosol | 3.1.1.5 | NNCKHBMJ_04383 | -
Lysophospholipase L2 (2-acylglycerophosphotidate, n-C14:1) | 2-tetradec-7-enoyl-sn-glycerol 3-phosphate + H2O -> Glycerol 3-phosphate + 2 H+ + Tetradecenoate (n-C14:1) | cytosol | 3.1.1.5 | NNCKHBMJ_04383 | -
Lysophospholipase L2 (2-acylglycerophosphotidate, n-C16:1) | 2-hexadec-9-enoyl-sn-glycerol 3-phosphate + H2O -> Glycerol 3-phosphate + 2 H+ + Hexadecenoate (n-C16:1) | cytosol | - | NNCKHBMJ_04383 | -
Lysophospholipase L2 (2-acylglycerophosphoethanolamine, n-C12:0) | 2-Acyl-sn-glycero-3-phosphoethanolamine (n-C12:0) + H2O -> Dodecanoate (n-C12:0) + Sn-Glycero-3-phosphoethanolamine + H+ | cytosol | - | NNCKHBMJ_04383 | -
Glycerophosphodiester phosphodiesterase (Glycerophosphoethanolamine) | Sn-Glycero-3-phosphoethanolamine + H2O -> Ethanolamine + Glycerol 3-phosphate + H+ | cytosol | 3.1.4.2, 3.1.4.46 | NNCKHBMJ_01458 | -
Lysophospholipase L2 (2-acylglycerophosphoethanolamine, n-C14:1) | 2-Acyl-sn-glycero-3-phosphoethanolamine (n-C14:1) + H2O -> Sn-Glycero-3-phosphoethanolamine + H+ + Tetradecenoate (n-C14:1) | cytosol | - | NNCKHBMJ_04383 | -
Lysophospholipase L2 (2-acylglycerophosphoethanolamine, n-C16:1) | 2-Acyl-sn-glycero-3-phosphoethanolamine (n-C16:1) + H2O -> Sn-Glycero-3-phosphoethanolamine + H+ + Hexadecenoate (n-C16:1) | cytosol | - | NNCKHBMJ_04383 | -
Lysophospholipase L2 (2-acylglycerophosphoglycerol, n-C12:0) | 2-Acyl-sn-glycero-3-phosphoglycerol (n-C12:0) + H2O -> Dodecanoate (n-C12:0) + Glycerophosphoglycerol + H+ | cytosol | - | NNCKHBMJ_04383 | -
Glycerophosphodiester phosphodiesterase (Glycerophosphoglycerol) | Glycerophosphoglycerol + H2O -> Glycerol 3-phosphate + Glycerol + H+ | cytosol | 3.1.4.46 | NNCKHBMJ_01458 | -
Lysophospholipase L2 (2-acylglycerophosphoglycerol, n-C14:1) | 2-Acyl-sn-glycero-3-phosphoglycerol (n-C14:1) + H2O -> Glycerophosphoglycerol + H+ + Tetradecenoate (n-C14:1) | cytosol | - | NNCKHBMJ_04383 | -
Lysophospholipase L2 (2-acylglycerophosphoglycerol, n-C16:1) | 2-Acyl-sn-glycero-3-phosphoglycerol (n-C16:1) + H2O -> Glycerophosphoglycerol + H+ + Hexadecenoate (n-C16:1) | cytosol | - | NNCKHBMJ_04383 | -
Phosphatidylglycerol phosphate phosphatase (periplasm, n-C14:0) | H2O + Phosphatidylglycerophosphate (didodecanoyl, n-C12:0) -> Phosphatidylglycerol (didodecanoyl, n-C12:0) + Phosphate | periplasm | 3.1.3.27 | NNCKHBMJ_01108 or NNCKHBMJ_02389 | -
Cardiolipin synthase (periplasmic, n-C12:0) | 2 Phosphatidylglycerol (didodecanoyl, n-C12:0) <-> Cardiolipin (tetradodecanoyl, n-C12:0) + Glycerol | periplasm | - | NNCKHBMJ_00163 or NNCKHBMJ_00436 or NNCKHBMJ_02418 | -
Cardiolipin hydrolase (periplasm, n-C12:0) | Cardiolipin (tetradodecanoyl, n-C12:0) + H2O -> H+ + 1,2-didodecanoyl-sn-glycerol 3-phosphate + Phosphatidylglycerol (didodecanoyl, n-C12:0) | periplasm | - | - | -
Phospholipase A1 (phosphatidate, n-C12:0) (periplasm) | H2O + 1,2-didodecanoyl-sn-glycerol 3-phosphate -> 2-dodecanoyl-sn-glycerol 3-phosphate + Dodecanoate (n-C12:0) | periplasm | 3.1.1.32 | NNCKHBMJ_04387 | -
Phospholipase A2 (phosphatidate, n-C12:0) (periplasm) | H2O + 1,2-didodecanoyl-sn-glycerol 3-phosphate -> 1-dodecanoyl-sn-glycerol 3-phosphate + Dodecanoate (n-C12:0) + H+ | periplasm | 3.1.1.4 | NNCKHBMJ_04387 | -
Lysophospholipase L1 (2-acylglycerophosphotidate, n-C12:0) (periplasm) | 1-dodecanoyl-sn-glycerol 3-phosphate + H2O -> Dodecanoate (n-C12:0) + Glycerol 3-phosphate + H+ | periplasm | 3.1.1.5 | NNCKHBMJ_01205 | -
Phospholipase A1 (phosphatidylglycerol, n-C12:0) (periplasm) | H2O + Phosphatidylglycerol (didodecanoyl, n-C12:0) -> 2-Acyl-sn-glycero-3-phosphoglycerol (n-C12:0) + Dodecanoate (n-C12:0) + H+ | periplasm | - | NNCKHBMJ_04387 | -
Phospholipase A2 (phosphatidylglycerol, n-C12:0) (periplasm) | H2O + Phosphatidylglycerol (didodecanoyl, n-C12:0) -> 1-Acyl-sn-glycero-3-phosphoglycerol (n-C12:0) + Dodecanoate (n-C12:0) + H+ | periplasm | - | NNCKHBMJ_04387 | -
Lysophospholipase L1 (2-acylglycerophosphoglycerol, n-C12:0) (periplasm) | 1-Acyl-sn-glycero-3-phosphoglycerol (n-C12:0) + H2O -> Dodecanoate (n-C12:0) + Glycerophosphoglycerol + H+ | periplasm | - | NNCKHBMJ_01205 | -
Glycerophosphodiester phosphodiesterase (Glycerophosphoglycerol) | Glycerophosphoglycerol + H2O -> Glycerol 3-phosphate + Glycerol + H+ | periplasm | 3.1.4.46 | NNCKHBMJ_01977 | -
Cardiolipin synthase (periplasmic, n-C14:0) | 2 Phosphatidylglycerol (ditetradecanoyl, n-C14:0) <-> Cardiolipin (tetratetradecanoyl, n-C14:0) + Glycerol | periplasm | - | NNCKHBMJ_00163 or NNCKHBMJ_00436 or NNCKHBMJ_02418 | -
Cardiolipin hydrolase (periplasm, n-C14:0) | Cardiolipin (tetratetradecanoyl, n-C14:0) + H2O -> H+ + 1,2-ditetradecanoyl-sn-glycerol 3-phosphate + Phosphatidylglycerol (ditetradecanoyl, n-C14:0) | periplasm | - | - | -
Phosphatidate phosphatase (periplasmic, n-C14:0) | H2O + 1,2-ditetradecanoyl-sn-glycerol 3-phosphate -> 1,2-Diacyl-sn-glycerol (ditetradecanoyl, n-C14:0) + Phosphate | periplasm | - | NNCKHBMJ_02389 | -
Phospholipase A1 (phosphatidylglycerol, n-C14:0) (periplasm) | H2O + Phosphatidylglycerol (ditetradecanoyl, n-C14:0) -> 2-Acyl-sn-glycero-3-phosphoglycerol (n-C14:0) + H+ + Tetradecanoate (n-C14:0) | periplasm | - | NNCKHBMJ_04387 | -
Cardiolipin synthase (periplasmic, n-C14:1) | 2 Phosphatidylglycerol (ditetradec-7-enoyl, n-C14:1) <-> Cardiolipin (tetratetradec-7-enoyl, n-C14:1) + Glycerol | periplasm | - | NNCKHBMJ_00163 or NNCKHBMJ_00436 or NNCKHBMJ_02418 | -
Cardiolipin hydrolase (periplasm, n-C14:1) | Cardiolipin (tetratetradec-7-enoyl, n-C14:1) + H2O -> H+ + 1,2-ditetradec-7-enoyl-sn-glycerol 3-phosphate + Phosphatidylglycerol (ditetradec-7-enoyl, n-C14:1) | periplasm | - | - | -
Phospholipase A1 (phosphatidate, n-C14:1) (periplasm) | H2O + 1,2-ditetradec-7-enoyl-sn-glycerol 3-phosphate -> 2-tetradec-7-enoyl-sn-glycerol 3-phosphate + Tetradecenoate (n-C14:1) | periplasm | 3.1.1.32 | NNCKHBMJ_04387 | -
Phospholipase A2 (phosphatidate, n-C14:1) (periplasm) | H2O + 1,2-ditetradec-7-enoyl-sn-glycerol 3-phosphate -> 1-tetradec-7-enoyl-sn-glycerol 3-phosphate + H+ + Tetradecenoate (n-C14:1) | periplasm | 3.1.1.4 | NNCKHBMJ_04387 | -
Lysophospholipase L1 (2-acylglycerophosphotidate, n-C14:1) (periplasm) | 1-tetradec-7-enoyl-sn-glycerol 3-phosphate + H2O -> Glycerol 3-phosphate + H+ + Tetradecenoate (n-C14:1) | periplasm | 3.1.1.5 | NNCKHBMJ_01205 | -
Phospholipase A1 (phosphatidylglycerol, n-C14:1) (periplasm) | H2O + Phosphatidylglycerol (ditetradec-7-enoyl, n-C14:1) -> 2-Acyl-sn-glycero-3-phosphoglycerol (n-C14:1) + H+ + Tetradecenoate (n-C14:1) | periplasm | - | NNCKHBMJ_04387 | -
Phospholipase A2 (phosphatidylglycerol, n-C14:1) (periplasm) | H2O + Phosphatidylglycerol (ditetradec-7-enoyl, n-C14:1) -> 1-Acyl-sn-glycero-3-phosphoglycerol (n-C14:1) + H+ + Tetradecenoate (n-C14:1) | periplasm | - | NNCKHBMJ_04387 | -
Lysophospholipase L1 (2-acylglycerophosphoglycerol, n-C14:1) (periplasm) | 1-Acyl-sn-glycero-3-phosphoglycerol (n-C14:1) + H2O -> Glycerophosphoglycerol + H+ + Tetradecenoate (n-C14:1) | periplasm | - | NNCKHBMJ_01205 | -
Cardiolipin synthase (periplasmic, n-C16:0) | 2 Phosphatidylglycerol (dihexadecanoyl, n-C16:0) <-> Cardiolipin (tetrahexadecanoyl, n-C16:0) + Glycerol | periplasm | - | NNCKHBMJ_00163 or NNCKHBMJ_00436 or NNCKHBMJ_02418 | -
Cardiolipin hydrolase (periplasm, n-C16:0) | Cardiolipin (tetrahexadecanoyl, n-C16:0) + H2O -> H+ + 1,2-dihexadecanoyl-sn-glycerol 3-phosphate + Phosphatidylglycerol (dihexadecanoyl, n-C16:0) | periplasm | - | - | -
Phosphatidate phosphatase (periplasmic, n-C16:0) | H2O + 1,2-dihexadecanoyl-sn-glycerol 3-phosphate -> 1,2-Diacyl-sn-glycerol (dihexadecanoyl, n-C16:0) + Phosphate | periplasm | 3.1.3.4 | NNCKHBMJ_02389 | -
Phospholipase A1 (phosphatidylglycerol, n-C16:0) (periplasm) | H2O + Phosphatidylglycerol (dihexadecanoyl, n-C16:0) -> 2-Acyl-sn-glycero-3-phosphoglycerol (n-C16:0) + H+ + Hexadecanoate (n-C16:0) | periplasm | - | NNCKHBMJ_04387 | -
Cardiolipin synthase (periplasmic, n-C16:1) | 2 Phosphatidylglycerol (dihexadec-9-enoyl, n-C16:1) <-> Cardiolipin (tetrahexadec-9-enoyl, n-C16:1) + Glycerol | periplasm | - | NNCKHBMJ_00163 or NNCKHBMJ_00436 or NNCKHBMJ_02418 | -
Cardiolipin hydrolase (periplasm, n-C16:1) | Cardiolipin (tetrahexadec-9-enoyl, n-C16:1) + H2O -> H+ + 1,2-dihexadec-9-enoyl-sn-glycerol 3-phosphate + Phosphatidylglycerol (dihexadec-9-enoyl, n-C16:1) | periplasm | - | - | -
Phospholipase A1 (phosphatidate, n-C16:1) (periplasm) | H2O + 1,2-dihexadec-9-enoyl-sn-glycerol 3-phosphate -> 2-hexadec-9-enoyl-sn-glycerol 3-phosphate + Hexadecenoate (n-C16:1) | periplasm | - | NNCKHBMJ_04387 | -
Phospholipase A2 (phosphatidate, n-C16:1) (periplasm) | H2O + 1,2-dihexadec-9-enoyl-sn-glycerol 3-phosphate -> 1-hexadec-9-enoyl-sn-glycerol 3-phosphate + H+ + Hexadecenoate (n-C16:1) | periplasm | - | NNCKHBMJ_04387 | -
Lysophospholipase L1 (2-acylglycerophosphotidate, n-C16:1) (periplasm) | 1-hexadec-9-enoyl-sn-glycerol 3-phosphate + H2O -> Glycerol 3-phosphate + H+ + Hexadecenoate (n-C16:1) | periplasm | - | NNCKHBMJ_01205 | -
Phospholipase A1 (phosphatidylglycerol, n-C16:1) (periplasm) | H2O + Phosphatidylglycerol (dihexadec-9-enoyl, n-C16:1) -> 2-Acyl-sn-glycero-3-phosphoglycerol (n-C16:1) + H+ + Hexadecenoate (n-C16:1) | periplasm | - | NNCKHBMJ_04387 | -
Phospholipase A2 (phosphatidylglycerol, n-C16:1) (periplasm) | H2O + Phosphatidylglycerol (dihexadec-9-enoyl, n-C16:1) -> 1-Acyl-sn-glycero-3-phosphoglycerol (n-C16:1) + H+ + Hexadecenoate (n-C16:1) | periplasm | - | NNCKHBMJ_04387 | -
Lysophospholipase L1 (2-acylglycerophosphoglycerol, n-C16:1) (periplasm) | 1-Acyl-sn-glycero-3-phosphoglycerol (n-C16:1) + H2O -> Glycerophosphoglycerol + H+ + Hexadecenoate (n-C16:1) | periplasm | - | NNCKHBMJ_01205 | -
Cardiolipin synthase (periplasmic, n-C18:0) | 2 Phosphatidylglycerol (dioctadecanoyl, n-C18:0) <-> Cardiolipin (tetraoctadecanoyl, n-C18:0) + Glycerol | periplasm | - | NNCKHBMJ_00163 or NNCKHBMJ_00436 or NNCKHBMJ_02418 | -
Cardiolipin hydrolase (periplasm, n-C18:0) | Cardiolipin (tetraoctadecanoyl, n-C18:0) + H2O -> H+ + 1,2-dioctadecanoyl-sn-glycerol 3-phosphate + Phosphatidylglycerol (dioctadecanoyl, n-C18:0) | periplasm | - | - | -
Phosphatidate phosphatase (periplasmic, n-C18:0) | H2O + 1,2-dioctadecanoyl-sn-glycerol 3-phosphate -> 1,2-Diacyl-sn-glycerol (dioctadecanoyl, n-C18:0) + Phosphate | periplasm | - | NNCKHBMJ_02389 | -
Phospholipase A1 (phosphatidylglycerol, n-C18:0) (periplasm) | H2O + Phosphatidylglycerol (dioctadecanoyl, n-C18:0) -> 2-Acyl-sn-glycero-3-phosphoglycerol (n-C18:0) + H+ + Octadecanoate (n-C18:0) | periplasm | - | NNCKHBMJ_04387 | -
Cardiolipin synthase (periplasmic, n-C18:1) | 2 Phosphatidylglycerol (dioctadec-11-enoyl, n-C18:1) <-> Cardiolipin (tetraoctadec-11-enoyl, n-C18:1) + Glycerol | periplasm | - | NNCKHBMJ_00163 or NNCKHBMJ_00436 or NNCKHBMJ_02418 | -
Cardiolipin hydrolase (periplasm, n-C18:1) | Cardiolipin (tetraoctadec-11-enoyl, n-C18:1) + H2O -> H+ + 1,2-dioctadec-11-enoyl-sn-glycerol 3-phosphate + Phosphatidylglycerol (dioctadec-11-enoyl, n-C18:1) | periplasm | - | - | -
Phosphatidate phosphatase (periplasmic, n-C18:1) | H2O + 1,2-dioctadec-11-enoyl-sn-glycerol 3-phosphate -> 1,2-Diacyl-sn-glycerol (dioctadec-11-enoyl, n-C18:1) + Phosphate | periplasm | - | NNCKHBMJ_02389 | -
Phospholipase A1 (phosphatidylglycerol, n-C18:1) (periplasm) | H2O + Phosphatidylglycerol (dioctadec-11-enoyl, n-C18:1) -> 2-Acyl-sn-glycero-3-phosphoglycerol (n-C18:1) + H+ + Octadecenoate (n-C18:1) | periplasm | - | NNCKHBMJ_04387 | -
Phosphatidylglycerol phosphate phosphatase (periplasm, n-C14:0) | H2O + Phosphatidylglycerophosphate (ditetradecanoyl, n-C14:0) -> Phosphatidylglycerol (ditetradecanoyl, n-C14:0) + Phosphate | periplasm | - | NNCKHBMJ_01108 or NNCKHBMJ_02389 | -
Phosphatidylglycerol phosphate phosphatase (periplasm, n-C14:1) | H2O + Phosphatidylglycerophosphate (ditetradec-7-enoyl, n-C14:1) -> Phosphatidylglycerol (ditetradec-7-enoyl, n-C14:1) + Phosphate | periplasm | - | NNCKHBMJ_01108 or NNCKHBMJ_02389 | -
Phosphatidylglycerol phosphate phosphatase (periplasm, n-C16:0) | H2O + Phosphatidylglycerophosphate (dihexadecanoyl, n-C16:0) -> Phosphatidylglycerol (dihexadecanoyl, n-C16:0) + Phosphate | periplasm | 3.1.3.27 | NNCKHBMJ_01108 or NNCKHBMJ_02389 | -
Phosphatidylglycerol phosphate phosphatase (periplasm, n-C16:1) | H2O + Phosphatidylglycerophosphate (dihexadec-9-enoyl, n-C16:1) -> Phosphatidylglycerol (dihexadec-9-enoyl, n-C16:1) + Phosphate | periplasm | 3.1.3.27 | NNCKHBMJ_01108 or NNCKHBMJ_02389 | -
Phosphatidylglycerol phosphate phosphatase (periplasm, n-C18:0) | H2O + Phosphatidylglycerophosphate (dioctadecanoyl, n-C18:0) -> Phosphatidylglycerol (dioctadecanoyl, n-C18:0) + Phosphate | periplasm | 3.1.3.27 | NNCKHBMJ_01108 or NNCKHBMJ_02389 | -
Phosphatidylglycerol phosphate phosphatase (periplasm, n-C18:1) | H2O + Phosphatidylglycerophosphate (dioctadec-11-enoyl, n-C18:1) -> Phosphatidylglycerol (dioctadec-11-enoyl, n-C18:1) + Phosphate | periplasm | 3.1.3.27 | NNCKHBMJ_01108 or NNCKHBMJ_02389 | -
Phospholipase A1 (phosphatidylethanolamine, n-C12:0) (periplasm) | H2O + Phosphatidylethanolamine (didodecanoyl, n-C12:0) -> 2-Acyl-sn-glycero-3-phosphoethanolamine (n-C12:0) + Dodecanoate (n-C12:0) + H+ | periplasm | - | NNCKHBMJ_04387 | -
Phospholipase A1 (phosphatidylethanolamine, n-C14:0) (periplasm) | H2O + Phosphatidylethanolamine (ditetradecanoyl, n-C14:0) -> 2-Acyl-sn-glycero-3-phosphoethanolamine (n-C14:0) + H+ + Tetradecanoate (n-C14:0) | periplasm | - | NNCKHBMJ_04387 | -
Phospholipase A1 (phosphatidylethanolamine, n-C14:1) (periplasm) | H2O + Phosphatidylethanolamine (ditetradec-7-enoyl, n-C14:1) -> 2-Acyl-sn-glycero-3-phosphoethanolamine (n-C14:1) + H+ + Tetradecenoate (n-C14:1) | periplasm | - | NNCKHBMJ_04387 | -
Phospholipase A1 (phosphatidylethanolamine, n-C16:0) (periplasm) | H2O + Phosphatidylethanolamine (dihexadecanoyl, n-C16:0) -> 2-Acyl-sn-glycero-3-phosphoethanolamine (n-C16:0) + H+ + Hexadecanoate (n-C16:0) | periplasm | 3.1.1.32 | NNCKHBMJ_04387 | -
Phospholipase A1 (phosphatidylethanolamine, n-C16:1) (periplasm) | H2O + Phosphatidylethanolamine (dihexadec-9enoyl, n-C16:1) -> 2-Acyl-sn-glycero-3-phosphoethanolamine (n-C16:1) + H+ + Hexadecenoate (n-C16:1) | periplasm | - | NNCKHBMJ_04387 | -
Phospholipase A1 (phosphatidylethanolamine, n-C18:0) (periplasm) | H2O + Phosphatidylethanolamine (dioctadecanoyl, n-C18:0) -> 2-Acyl-sn-glycero-3-phosphoethanolamine (n-C18:0) + H+ + Octadecanoate (n-C18:0) | periplasm | 3.1.1.32 | NNCKHBMJ_04387 | -
Phospholipase A1 (phosphatidylethanolamine, n-C18:1) (periplasm) | H2O + Phosphatidylethanolamine (dioctadec-11-enoyl, n-C18:1) -> 2-Acyl-sn-glycero-3-phosphoethanolamine (n-C18:1) + H+ + Octadecenoate (n-C18:1) | periplasm | - | NNCKHBMJ_04387 | -
Phospholipase A2 (phosphatidylethanolamine, n-C12:0) (periplasm) | H2O + Phosphatidylethanolamine (didodecanoyl, n-C12:0) -> 1-Acyl-sn-glycero-3-phosphoethanolamine (n-C12:0) + Dodecanoate (n-C12:0) + H+ | periplasm | - | NNCKHBMJ_04387 | -
Lysophospholipase L1 (2-acylglycerophosphoethanolamine, n-C12:0) (periplasm) | 1-Acyl-sn-glycero-3-phosphoethanolamine (n-C12:0) + H2O -> Dodecanoate (n-C12:0) + Sn-Glycero-3-phosphoethanolamine + H+ | periplasm | - | NNCKHBMJ_01205 | -
Glycerophosphodiester phosphodiesterase (Glycerophosphoethanolamine) | Sn-Glycero-3-phosphoethanolamine + H2O -> Ethanolamine + Glycerol 3-phosphate + H+ | periplasm | 3.1.4.2, 3.1.4.46 | NNCKHBMJ_01977 | -
Phospholipase A2 (phosphatidylethanolamine, n-C14:1) (periplasm) | H2O + Phosphatidylethanolamine (ditetradec-7-enoyl, n-C14:1) -> 1-Acyl-sn-glycero-3-phosphoethanolamine (n-C14:1) + H+ + Tetradecenoate (n-C14:1) | periplasm | - | NNCKHBMJ_04387 | -
Lysophospholipase L1 (2-acylglycerophosphoethanolamine, n-C14:1) (periplasm) | 1-Acyl-sn-glycero-3-phosphoethanolamine (n-C14:1) + H2O -> Sn-Glycero-3-phosphoethanolamine + H+ + Tetradecenoate (n-C14:1) | periplasm | - | NNCKHBMJ_01205 | -
Phospholipase A2 (phosphatidylethanolamine, n-C16:1) (periplasm) | H2O + Phosphatidylethanolamine (dihexadec-9enoyl, n-C16:1) -> 1-Acyl-sn-glycero-3-phosphoethanolamine (n-C16:1) + H+ + Hexadecenoate (n-C16:1) | periplasm | - | NNCKHBMJ_04387 | -
Lysophospholipase L1 (2-acylglycerophosphoethanolamine, n-C16:1) (periplasm) | 1-Acyl-sn-glycero-3-phosphoethanolamine (n-C16:1) + H2O -> Sn-Glycero-3-phosphoethanolamine + H+ + Hexadecenoate (n-C16:1) | periplasm | - | NNCKHBMJ_01205 | -
CDP-Diacylglycerol pyrophostatase (n-C14:0) | CDP-1,2-ditetradecanoylglycerol + H2O -> CMP + 2 H+ + 1,2-ditetradecanoyl-sn-glycerol 3-phosphate | cytosol | 3.6.1.26 | NNCKHBMJ_04193 | -
CDP-diacylglycerol synthetase (n-C14:0) | CTP + H+ + 1,2-ditetradecanoyl-sn-glycerol 3-phosphate -> CDP-1,2-ditetradecanoylglycerol + Diphosphate | cytosol | 2.7.7.41 | NNCKHBMJ_02308 or NNCKHBMJ_03332 | -
Phosphatidate phosphatase (n-C14:0) | H2O + 1,2-ditetradecanoyl-sn-glycerol 3-phosphate -> 1,2-Diacyl-sn-glycerol (ditetradecanoyl, n-C14:0) + Phosphate | cytosol | - | NNCKHBMJ_02389 | -
Diacylglycerol kinase (n-C14:0) | 1,2-Diacyl-sn-glycerol (ditetradecanoyl, n-C14:0) + ATP -> ADP + H+ + 1,2-ditetradecanoyl-sn-glycerol 3-phosphate | cytosol | - | NNCKHBMJ_04324 | -
CDP-Diacylglycerol pyrophostatase (n-C16:0) | CDP-1,2-dihexadecanoylglycerol + H2O -> CMP + 2 H+ + 1,2-dihexadecanoyl-sn-glycerol 3-phosphate | cytosol | 3.6.1.26 | NNCKHBMJ_04193 | -
CDP-diacylglycerol synthetase (n-C16:0) | CTP + H+ + 1,2-dihexadecanoyl-sn-glycerol 3-phosphate -> CDP-1,2-dihexadecanoylglycerol + Diphosphate | cytosol | 2.7.7.41 | NNCKHBMJ_02308 or NNCKHBMJ_03332 | -
Phosphatidate phosphatase (n-C16:0) | H2O + 1,2-dihexadecanoyl-sn-glycerol 3-phosphate -> 1,2-Diacyl-sn-glycerol (dihexadecanoyl, n-C16:0) + Phosphate | cytosol | 3.1.3.4 | NNCKHBMJ_02389 | -
Diacylglycerol kinase (n-C16:0) | 1,2-Diacyl-sn-glycerol (dihexadecanoyl, n-C16:0) + ATP -> ADP + H+ + 1,2-dihexadecanoyl-sn-glycerol 3-phosphate | cytosol | 2.7.1.107 | NNCKHBMJ_01839 or NNCKHBMJ_04324 | -
CDP-Diacylglycerol pyrophostatase (n-C18:0) | CDP-1,2-dioctadecanoylglycerol + H2O -> CMP + 2 H+ + 1,2-dioctadecanoyl-sn-glycerol 3-phosphate | cytosol | 3.6.1.26 | NNCKHBMJ_04193 | -
CDP-diacylglycerol synthetase (n-C18:0) | CTP + H+ + 1,2-dioctadecanoyl-sn-glycerol 3-phosphate -> CDP-1,2-dioctadecanoylglycerol + Diphosphate | cytosol | 2.7.7.41 | NNCKHBMJ_02308 or NNCKHBMJ_03332 | -
Phosphatidate phosphatase (n-C18:0) | H2O + 1,2-dioctadecanoyl-sn-glycerol 3-phosphate -> 1,2-Diacyl-sn-glycerol (dioctadecanoyl, n-C18:0) + Phosphate | cytosol | - | NNCKHBMJ_02389 | -
Diacylglycerol kinase (n-C18:0) | 1,2-Diacyl-sn-glycerol (dioctadecanoyl, n-C18:0) + ATP -> ADP + H+ + 1,2-dioctadecanoyl-sn-glycerol 3-phosphate | cytosol | - | NNCKHBMJ_04324 | -
CDP-Diacylglycerol pyrophostatase (n-C18:1) | CDP-1,2-dioctadec-11-enoylglycerol + H2O -> CMP + 2 H+ + 1,2-dioctadec-11-enoyl-sn-glycerol 3-phosphate | cytosol | 3.6.1.26 | NNCKHBMJ_04193 | -
CDP-diacylglycerol synthetase (n-C18:1) | CTP + H+ + 1,2-dioctadec-11-enoyl-sn-glycerol 3-phosphate -> CDP-1,2-dioctadec-11-enoylglycerol + Diphosphate | cytosol | 2.7.7.41 | NNCKHBMJ_02308 or NNCKHBMJ_03332 | -
Phosphatidate phosphatase (n-C18:1) | H2O + 1,2-dioctadec-11-enoyl-sn-glycerol 3-phosphate -> 1,2-Diacyl-sn-glycerol (dioctadec-11-enoyl, n-C18:1) + Phosphate | cytosol | - | NNCKHBMJ_02389 | -
Diacylglycerol kinase (n-C18:1) | 1,2-Diacyl-sn-glycerol (dioctadec-11-enoyl, n-C18:1) + ATP -> ADP + H+ + 1,2-dioctadec-11-enoyl-sn-glycerol 3-phosphate | cytosol | - | NNCKHBMJ_04324 | -

Subsystem: Glycerophospholipid metabolism